One subsystem of Geobacter sulfurreducens PCA (Dengtongchu/Genome-metabolic-model), a genome-scale metabolic model of Geobacter sulfurreducens PCA: 17 reactions and 12 genes.
The model file names no subsystems; reactions are grouped by the subsystem or pathway that their identifiers have in BiGG, VMH, KEGG or MetaCyc, so a group may be only a fragment of its pathway.

reaction | equation | compartment | EC | gene rule | PMID
Dihydroxy-acid dehydratase (2,3-dihydroxy-3-methylbutanoate) | (R)-2,3-Dihydroxy-3-methylbutanoate → 3-Methyl-2-oxobutanoate + H2O | cytosol | 4.2.1.9 | AAR35288_1 | -
2-isopropylmalate synthase | 3-Methyl-2-oxobutanoate + Acetyl-CoA + H2O → 3-Carboxy-3-hydroxy-4-methylpentanoate + Coenzyme A + H+ | cytosol | 2.3.3.13 | AAR35282_1 | -
2-isopropylmalate hydratase | 2-Isopropylmaleate + H2O ⇌ 3-Carboxy-3-hydroxy-4-methylpentanoate | cytosol | 4.2.1.33 | AAR35278_1 and AAR35279_1 | -
Valine transaminase | 2-Oxoglutarate + L-Valine ⇌ 3-Methyl-2-oxobutanoate + L-Glutamate | cytosol | 2.6.1.42, 2.6.1.6 | AAR33986_1 | -
Valine-pyruvate aminotransferase | 3-Methyl-2-oxobutanoate + L-Alanine ⇌ Pyruvate + L-Valine | cytosol | 2.6.1.66 | AAR33353_1 | -
2-aceto-2-hydroxybutanoate synthase | 2-Oxobutanoate + H+ + Pyruvate → (S)-2-Aceto-2-hydroxybutanoate + CO2 | cytosol | 2.2.1.6 | AAR35113_1 or (AAR35286_1 and AAR35287_1) | -
Ketol-acid reductoisomerase (2-Acetolactate) | (S)-2-Aceto-2-hydroxybutanoate + H+ + Nicotinamide adenine dinucleotide phosphate - reduced ⇌ (R)-2,3-Dihydroxy-3-methylpentanoate + Nicotinamide adenine dinucleotide phosphate | cytosol | 1.1.1.86 | AAR35285_1 | -
Dihydroxy-acid dehydratase (2,3-dihydroxy-3-methylpentanoate) | (R)-2,3-Dihydroxy-3-methylpentanoate → (S)-3-Methyl-2-oxopentanoate + H2O | cytosol | 4.2.1.9 | AAR35288_1 | -
Isoleucine transaminase | 2-Oxoglutarate + L-Isoleucine ⇌ (S)-3-Methyl-2-oxopentanoate + L-Glutamate | cytosol | 2.6.1.42 | AAR33986_1 | -
Leucine transaminase | 2-Oxoglutarate + L-Leucine ⇌ 4-Methyl-2-oxopentanoate + L-Glutamate | cytosol | 2.6.1.42, 2.6.1.6, 2.6.1.67 | AAR33986_1 | -
Acetolactate synthase | H+ + 2 Pyruvate → (S)-2-Acetolactate + CO2 | cytosol | 2.2.1.6 | AAR35113_1 or (AAR35286_1 and AAR35287_1) | -
Ketol-acid reductoisomerase (2,3-dihydroxy-3-methylbutanoate) | (R)-2,3-Dihydroxy-3-methylbutanoate + Nicotinamide adenine dinucleotide phosphate ⇌ (S)-2-Acetolactate + H+ + Nicotinamide adenine dinucleotide phosphate - reduced | cytosol | 1.1.1.383, 1.1.1.86 | AAR35285_1 | -
3-isopropylmalate dehydrogenase | 3-Carboxy-2-hydroxy-4-methylpentanoate + Nicotinamide adenine dinucleotide → 3-Carboxy-4-methyl-2-oxopentanoate + H+ + Nicotinamide adenine dinucleotide - reduced | cytosol | 1.1.1.85 | AAR36271_1 | -
2-Oxo-4-methyl-3-carboxypentanoate decarboxylation | 3-Carboxy-4-methyl-2-oxopentanoate + H+ → 4-Methyl-2-oxopentanoate + CO2 | cytosol | 1.1.1.85 | none (spontaneous) | -
3-isopropylmalate dehydratase | 3-Carboxy-2-hydroxy-4-methylpentanoate ⇌ 2-Isopropylmaleate + H2O | cytosol | 4.2.1.33 | AAR35278_1 and AAR35279_1 | -
Methylmalonate semialdehyde dehydrogenase | 2-Methyl-3-oxopropanoate + Coenzyme A + Nicotinamide adenine dinucleotide → CO2 + Nicotinamide adenine dinucleotide - reduced + Propanoyl-CoA | cytosol | 1.2.1.27 | - | -
L-threonine deaminase | L-Threonine → 2-Oxobutanoate + Ammonium | cytosol | 4.3.1.19 | AAR33818_1 | -

Subsystem: Valine, leucine, and isoleucine metabolism